Glycerophospholipid metabolism in Microcystis aeruginosa NIES-843
Subsystem of KBase model GCF_000010625.1, a genome-scale metabolic model of Microcystis aeruginosa NIES-843. It holds 40 reactions and 10 genes.
The model file names no subsystems; reactions are grouped by the subsystem or pathway that their identifiers have in BiGG, VMH, KEGG or MetaCyc, so a group may be only a fragment of its pathway.

- ATP + 1,2-Diacyl-sn-glycerol ditetradec-7-enoyl <=> ADP + 1,2-ditetradec-7-enoyl-sn-glycerol 3-phosphate in the cytosol. diacylglycerol kinase (n-C14:1) (EC 2.7.1.107), encoded by MAE_RS17155.
- CTP + 1,2-ditetradec-7-enoyl-sn-glycerol 3-phosphate <=> PPi + H+ + CDP-1,2-ditetradec-7-enoylglycerol in the cytosol. CDP-diacylglycerol synthetase (n-C14:1) (EC 2.7.7.41), encoded by MAE_RS09815 and MAE_RS24060.
- Glycerol-3-phosphate + CDP-1,2-ditetradec-7-enoylglycerol <=> CMP + Phosphatidylglycerophosphate ditetradec-7-enoyl in the cytosol. Phosphatidylglycerol synthase (n-C14:1) (EC 2.7.8.5), encoded by MAE_RS20915 and MAE_RS09820.
- NADP + Glycerol-3-phosphate <=> NADPH + H+ + Glycerone-phosphate in the cytosol. sn-Glycerol-3-phosphate:NADP+ 2-oxidoreductase (EC 1.1.1.94), encoded by MAE_RS13480.
- NAD + Glycerol-3-phosphate <=> NADH + H+ + Glycerone-phosphate in the cytosol. sn-Glycerol-3-phosphate:NAD+ 2-oxidoreductase (EC 1.1.1.8, 1.1.1.94), encoded by MAE_RS13480.
- H+ + Glycerol-3-phosphate + Octadecanoyl-ACP => ACP + 1-octadecanoyl-sn-glycerol 3-phosphate in the cytosol. glycerol-3-phosphate acyltransferase (C18:0) (EC 2.3.1.15), encoded by MAE_RS06445 and MAE_RS08530.
- 2 H+ + Octadecanoyl-ACP + 1-octadecanoyl-sn-glycerol 3-phosphate => ACP + 1,2-dioctadecanoyl-sn-glycerol 3-phosphate in the cytosol. 1-octadecanoyl-sn-glycerol 3-phosphate O-acyltransferase (n-C18:0) (EC 2.3.1.51), encoded by MAE_RS09810 and MAE_RS15245.
- CTP + 1,2-dioctadecanoyl-sn-glycerol 3-phosphate <=> PPi + H+ + CDP-1,2-dioctadecanoylglycerol in the cytosol. CDP-diacylglycerol synthetase (n-C18:0) (EC 2.7.7.41), encoded by MAE_RS09815 and MAE_RS24060.
- Glycerol-3-phosphate + CDP-1,2-dioctadecanoylglycerol <=> CMP + Phosphatidylglycerophosphate dioctadecanoyl in the cytosol. Phosphatidylglycerol synthase (n-C18:0) (EC 2.7.8.5), encoded by MAE_RS20915 and MAE_RS09820.
- H2O + Phosphatidylglycerophosphate dioctadecanoyl => Phosphate + H+ + Phosphatidylglycerol dioctadecanoyl in the cytosol. phosphatidylglycerol phosphate phosphatase (n-C18:0) (EC 3.1.3.27), no gene assigned.
- L-Serine + CDP-1,2-dioctadecanoylglycerol => CMP + 2 H+ + phosphatidylserine dioctadecanoyl in the cytosol. Phosphatidylserine syntase (n-C18:0) (EC 2.7.8.8), no gene assigned.
- 2 H+ + phosphatidylserine dioctadecanoyl => CO2 + phosphatidylethanolamine dioctadecanoyl in the cytosol. Phosphatidylserine decarboxylase (n-C18:0) (EC 4.1.1.65), no gene assigned.
- ATP + 1,2-Diacyl-sn-glycerol dioctadecanoyl <=> ADP + 1,2-dioctadecanoyl-sn-glycerol 3-phosphate in the cytosol. diacylglycerol kinase (n-C18:0) (EC 2.7.1.107), encoded by MAE_RS17155.
- ATP + 1,2-Diacyl-sn-glycerol dioctadec-11-enoyl <=> ADP + 1,2-dioctadec-11-enoyl-sn-glycerol 3-phosphate in the cytosol. diacylglycerol kinase (n-C18:1) (EC 2.7.1.107), encoded by MAE_RS17155.
- CTP + 1,2-dioctadec-11-enoyl-sn-glycerol 3-phosphate <=> PPi + H+ + CDP-1,2-dioctadec-11-enoylglycerol in the cytosol. CDP-diacylglycerol synthetase (n-C18:1) (EC 2.7.7.41), encoded by MAE_RS09815 and MAE_RS24060.
- Glycerol-3-phosphate + CDP-1,2-dioctadec-11-enoylglycerol <=> CMP + Phosphatidylglycerophosphate dioctadec-11-enoyl in the cytosol. Phosphatidylglycerol synthase (n-C18:1) (EC 2.7.8.5), encoded by MAE_RS20915 and MAE_RS09820.
- ATP + 1,2-Diacyl-sn-glycerol dihexadecanoyl <=> ADP + 1,2-dihexadecanoyl-sn-glycerol 3-phosphate in the cytosol. diacylglycerol kinase (n-C16:0) (EC 2.7.1.107), encoded by MAE_RS17155.
- CTP + 1,2-dihexadecanoyl-sn-glycerol 3-phosphate <=> PPi + H+ + CDP-1,2-dihexadecanoylglycerol in the cytosol. CDP-diacylglycerol synthetase (n-C16:0) (EC 2.7.7.41), encoded by MAE_RS09815 and MAE_RS24060.
- Glycerol-3-phosphate + CDP-1,2-dihexadecanoylglycerol <=> CMP + Phosphatidylglycerophosphate dihexadecanoyl in the cytosol. Phosphatidylglycerol synthase (n-C16:0) (EC 2.7.8.5), encoded by MAE_RS20915 and MAE_RS09820.
- Glycerol-3-phosphate + Dodecanoyl-ACP => ACP + 1-dodecanoyl-sn-glycerol 3-phosphate in the cytosol. glycerol-3-phosphate acyltransferase (C12:0) (EC 2.3.1.15), encoded by MAE_RS06445 and MAE_RS08530.
- H+ + Dodecanoyl-ACP + 1-dodecanoyl-sn-glycerol 3-phosphate => ACP + 1,2-didodecanoyl-sn-glycerol 3-phosphate in the cytosol. 1-tetradecanoyl-sn-glycerol 3-phosphate O-acyltransferase (n-C12:0) (EC 2.3.1.51), encoded by MAE_RS09810 and MAE_RS15245.
- CTP + 1,2-didodecanoyl-sn-glycerol 3-phosphate <=> PPi + H+ + CDP-1,2-didodecanoylglycerol in the cytosol. CDP-diacylglycerol synthetase (n-C12:0) (EC 2.7.7.41), encoded by MAE_RS09815 and MAE_RS24060.
- Glycerol-3-phosphate + CDP-1,2-didodecanoylglycerol <=> CMP + Phosphatidylglycerophosphate didodecanoyl in the cytosol. Phosphatidylglycerol synthase (n-C12:0) (EC 2.7.8.5), encoded by MAE_RS20915 and MAE_RS09820.
- ATP + 1,2-Diacyl-sn-glycerol didodecanoyl <=> ADP + 1,2-didodecanoyl-sn-glycerol 3-phosphate in the cytosol. diacylglycerol kinase (n-C12:0) (EC 2.7.1.107), encoded by MAE_RS17155.
- Glycerol-3-phosphate + Myristoyl-ACP => ACP + 1-tetradecanoyl-sn-glycerol 3-phosphate in the cytosol. glycerol-3-phosphate acyltransferase (C14:0) (EC 2.3.1.15), encoded by MAE_RS06445 and MAE_RS08530.
- H+ + Myristoyl-ACP + 1-tetradecanoyl-sn-glycerol 3-phosphate => ACP + 1,2-ditetradecanoyl-sn-glycerol 3-phosphate in the cytosol. 1-tetradecanoyl-sn-glycerol 3-phosphate O-acyltransferase (n-C14:0) (EC 2.3.1.51), encoded by MAE_RS15245 and MAE_RS09810.
- CTP + 1,2-ditetradecanoyl-sn-glycerol 3-phosphate <=> PPi + H+ + CDP-1,2-ditetradecanoylglycerol in the cytosol. CDP-diacylglycerol synthetase (n-C14:0) (EC 2.7.7.41), encoded by MAE_RS09815 and MAE_RS24060.
- Glycerol-3-phosphate + CDP-1,2-ditetradecanoylglycerol <=> CMP + Phosphatidylglycerophosphate ditetradecanoyl in the cytosol. Phosphatidylglycerol synthase (n-C14:0) (EC 2.7.8.5), encoded by MAE_RS20915 and MAE_RS09820.
- ATP + 1,2-Diacyl-sn-glycerol ditetradecanoyl <=> ADP + 1,2-ditetradecanoyl-sn-glycerol 3-phosphate in the cytosol. diacylglycerol kinase (n-C14:0) (EC 2.7.1.107), encoded by MAE_RS17155.
- 2 H+ + Glycerol-3-phosphate + Octadecenoyl-ACP => ACP + 1-octadec-11-enoyl-sn-glycerol 3-phosphate in the cytosol. glycerol-3-phosphate acyltransferase (C18:1) (EC 2.3.1.15), encoded by MAE_RS06445 and MAE_RS08530.
- H+ + Octadecenoyl-ACP + 1-octadec-11-enoyl-sn-glycerol 3-phosphate => ACP + 1,2-dioctadec-11-enoyl-sn-glycerol 3-phosphate in the cytosol. 1-octadec-7-enoyl-sn-glycerol 3-phosphate O-acyltransferase (n-C18:1) (EC 2.3.1.51), encoded by MAE_RS15245 and MAE_RS09810.
- 2 H+ + Glycerol-3-phosphate + Tetradecenoyl-ACP => ACP + 1-tetradec-7-enoyl-sn-glycerol 3-phosphate in the cytosol. glycerol-3-phosphate acyltransferase (C14:1) (EC 2.3.1.15), encoded by MAE_RS06445 and MAE_RS08530.
- H+ + Tetradecenoyl-ACP + 1-tetradec-7-enoyl-sn-glycerol 3-phosphate => ACP + 1,2-ditetradec-7-enoyl-sn-glycerol 3-phosphate in the cytosol. 1-tetradec-7-enoyl-sn-glycerol 3-phosphate O-acyltransferase (n-C14:1) (EC 2.3.1.51), encoded by MAE_RS15245 and MAE_RS09810.
- 2 H+ + Glycerol-3-phosphate + Hexadecenoyl-ACP => ACP + 1-hexadec-9-enoyl-sn-glycerol 3-phosphate in the cytosol. glycerol-3-phosphate acyltransferase (C16:1) (EC 2.3.1.15), encoded by MAE_RS06445 and MAE_RS08530.
- H+ + Hexadecenoyl-ACP + 1-hexadec-9-enoyl-sn-glycerol 3-phosphate => ACP + 1,2-dihexadec-9-enoyl-sn-glycerol 3-phosphate in the cytosol. 1-hexadec-7-enoyl-sn-glycerol 3-phosphate O-acyltransferase (n-C16:1) (EC 2.3.1.51), encoded by MAE_RS09810 and MAE_RS15245.
- CTP + 1,2-dihexadec-9-enoyl-sn-glycerol 3-phosphate <=> PPi + H+ + CDP-1,2-dihexadec-9-enoylglycerol in the cytosol. CDP-diacylglycerol synthetase (n-C16:1) (EC 2.7.7.41), encoded by MAE_RS09815 and MAE_RS24060.
- Glycerol-3-phosphate + CDP-1,2-dihexadec-9-enoylglycerol <=> CMP + Phosphatidylglycerophosphate dihexadec-9-enoyl in the cytosol. Phosphatidylglycerol synthase (n-C16:1) (EC 2.7.8.5), encoded by MAE_RS20915 and MAE_RS09820.
- ATP + 1,2-Diacyl-sn-glycerol dihexadec-9-enoyl <=> ADP + 1,2-dihexadec-9-enoyl-sn-glycerol 3-phosphate in the cytosol. diacylglycerol kinase (n-C16:1) (EC 2.7.1.107), encoded by MAE_RS17155.
- 2 H+ + Glycerol-3-phosphate + Palmitoyl-ACP => ACP + 1-hexadecanoyl-sn-glycerol 3-phosphate in the cytosol. glycerol-3-phosphate acyltransferase (C16:0) (EC 2.3.1.15), encoded by MAE_RS06445 and MAE_RS08530.
- H+ + Palmitoyl-ACP + 1-hexadecanoyl-sn-glycerol 3-phosphate => ACP + 1,2-dihexadecanoyl-sn-glycerol 3-phosphate in the cytosol. 1-hexadecanoyl-sn-glycerol 3-phosphate O-acyltransferase (n-C16:0) (EC 2.3.1.51), encoded by MAE_RS15245 and MAE_RS09810.

Genes: MAE_RS15245, MAE_RS09810, MAE_RS17155, MAE_RS09815, MAE_RS24060, MAE_RS13480, MAE_RS06445, MAE_RS08530, MAE_RS20915, MAE_RS09820